Cardiolipin Biosynthesis CL(12:0/i-14:0/i-15:0/19:0) (SMP0193765)

Organism: Homo sapiens
Category: Metabolite Pathway / Metabolic

Description:
Cardiolipin (CL) is an important component of the inner mitochondrial membrane where it constitutes about 20% of the total lipid composition. It is essential for the optimal function of numerous enzymes that are involved in mitochondrial energy metabolism (Wikipedia). Cardiolipin biosynthesis occurs mainly in the mitochondria, but there also exists an alternative synthesis route for CDP-diacylglycerol that takes place in the endoplasmic reticulum. This second route may supplement this pathway. All membrane-localized enzymes are coloured dark green in the image. First, dihydroxyacetone phosphate (or glycerone phosphate) from glycolysis is used by the cytosolic enzyme glycerol-3-phosphate dehydrogenase [NAD(+)] to synthesize sn-glycerol 3-phosphate. Second, the mitochondrial outer membrane enzyme glycerol-3-phosphate acyltransferase esterifies an acyl-group to the sn-1 position of sn-glycerol 3-phosphate to form 1-acyl-sn-glycerol 3-phosphate (lysophosphatidic acid or LPA). Third, the enzyme 1-acyl-sn-glycerol-3-phosphate acyltransferase converts LPA into phosphatidic acid (PA or 1,2-diacyl-sn-glycerol 3-phosphate) by esterifying an acyl-group to the sn-2 position of the glycerol backbone. PA is then transferred to the inner mitochondrial membrane to continue cardiolipin synthesis. Fourth, magnesium-dependent phosphatidate cytidylyltransferase catalyzes the conversion of PA into CDP-diacylglycerol. Fifth, CDP-diacylglycerol--glycerol-3-phosphate 3-phosphatidyltransferase synthesizes phosphatidylglycerophosphate (PGP). Sixth, phosphatidylglycerophosphatase and protein-tyrosine phosphatase dephosphorylates PGP to form phosphatidylglycerol (PG). Last, cardiolipin synthase catalyzes the synthesis of cardiolipin by transferring a phosphatidyl group from a second CDP-diacylglycerol to PG. It requires a divalent metal cation cofactor.

Proteins:
Glycerol-3-phosphate dehydrogenase [NAD(+)], cytoplasmic (GPD1, P21695); 1-Acyl-sn-glycerol-3-phosphate acyltransferase epsilon (AGPAT5, Q9NUQ2); Phosphatidate cytidylyltransferase 2 (CDS2, O95674); CDP-diacylglycerol--glycerol-3-phosphate 3-phosphatidyltransferase, mitochondrial (PGS1, Q32NB8); Phosphatidylglycerophosphatase and protein-tyrosine phosphatase 1 (PTPMT1, Q8WUK0); Cardiolipin synthase (CRLS1, Q9UJA2); Glycerol-3-phosphate acyltransferase

Genes in the diagram:
GPAM

Metabolites:
Coenzyme A; Cytidine monophosphate; Cytidine triphosphate; Dihydroxyacetone phosphate; Glycerol 3-phosphate; Hydrogen Ion; Isotetradecanoyl-CoA; Lauroyl-CoA; LysoPA(12:0/0:0); NAD; NADH; PG(16:0/16:0); Phosphate; Pyrophosphate; Water

Reactions among these elements:
1. Dihydroxyacetone phosphate + NADH => Glycerol 3-phosphate + NAD; catalysed by Glycerol-3-phosphate dehydrogenase [NAD(+)], cytoplasmic (GPD1)
2. Lauroyl-CoA + Glycerol 3-phosphate => Coenzyme A + LysoPA(12:0/0:0); catalysed by Glycerol-3-phosphate acyltransferase (GPAM), glycerol-3-phosphate acyltransferase

References:
PMID 16678169, PMID 21173190, PMID 22409430, PMID 16460752, PMID 24549054, PMID 7772607, PMID 14702039, PMID 17974005